Phenylalanine, tyrosine and tryptophan biosynthesis in an organism or community that the file does not name
Subsystem of SRR9220223.asm1 (Gibbons-Lab/2021_microbiome_course_data), a genome-scale metabolic model of an organism or community that the file does not name. It holds 8 reactions and 9 genes.
The model file names no subsystems; reactions are grouped by the subsystem or pathway that their identifiers have in BiGG, VMH, KEGG or MetaCyc, so a group may be only a fragment of its pathway.

reaction | equation | compartment | EC | gene rule | PMID
ANS2: Anthranilate synthase 2 | Chorismate + Ammonium → Anthranilate + H2O + H+ + Pyruvate | cytosol | 4.1.3.27 | k141_185_23 or k141_300_7 or (k141_140_119 and k141_185_23) or (k141_185_23 and k141_300_7) or (k141_300_6 and k141_300_7) | -
AROAT: Prephenate transaminase | L-Glutamate + H+ + Prephenate ⇌ L-Arogenate + 2-Oxoglutarate | cytosol | - | k141_88_19 | -
AROH: L-Arogenate hydro-lyase | L-Arogenate → CO2 + H2O + L-Phenylalanine | cytosol | 4.2.1.51, 4.2.1.91 | k141_85_73 | -
PHER: Phenylalanine racemase | L-Phenylalanine ⇌ D-phenylalanine + 2 H+ | cytosol | - | - | -
QUIDH: Quinate dehydrogenase  pyrroloquinoline quinone | Pyrroloquinoline-quinone + Quinate ⇌ 3-Dehydroquinate + Reduced pyrroloquinoline-quinone | cytosol | 1.1.5.8, 1.1.99.25 | k141_281_13 | -
QUIDHy: Quinate dehydrogenase  NADP | NADP+ + Quinate ⇌ 3-Dehydroquinate + H+ + NADPH | cytosol | - | k141_194_45 | -
QSDH | Pyrroloquinoline-quinone + Shikimate ⇌ 3-Dehydroshikimate + Reduced pyrroloquinoline-quinone | cytosol | - | k141_281_13 | -
SKDH_1 | 3-Dehydroshikimate + H+ + NADH → NAD+ + Shikimate | cytosol | - | k141_295_4 | -

Genes: k141_185_23, k141_300_7, k141_140_119, k141_300_6, k141_88_19, k141_85_73, k141_281_13, k141_194_45, k141_295_4